One subsystem of Model Exported from COBRA Toolbox (emilpaulitz/PCM), a genome-scale metabolic model of an organism or community that the file does not name: 796 reactions and 101 genes (part 10 of 10).

735. photosystem II, EC 1.10.3.9
   2 H2O, water [chloroplast] + 4 H+, proton [chloroplast] + 4 Photon [chloroplast] + 2 Plastoquinone-9 [chloroplast] -> O2, oxygen [chloroplast] + 4 H+, proton [thylakoidLumen] + 2 Plastoquinol-9 [chloroplast]
   Genes: ATws_4_CG10030 and ATws_4_CG10290 and ATws_4_CG10590 and ATws_4_CG10830 and AtCg00070 and AtCg00080 and AtCg00220 and AtCg00270 and AtCg00300 and AtCg00550 and AtCg00560 and AtCg00570 and AtCg00580 and AtCg00690 and AtCg00700 and ATws_4_1G15590 and ATws_4_1G43070 and ATws_4_1G60760 and ATws_4_1G71530 and ATws_4_2G14110 and ATws_4_2G29430 and ATws_4_3G30190 and ATws_4_4G28450 and ATws_4_5G64980

736. photosystem II, EC 1.10.3.9
   2 H2O, water [chloroplast] + 4 H+, proton [chloroplast] + 4 Photon [chloroplast] + 2 Plastoquinone-9 [chloroplast] -> O2, oxygen [chloroplast] + 4 H+, proton [thylakoidLumen] + 2 Plastoquinol-9 [chloroplast]
   Genes: ATws_4_CG10180 and ATws_4_CG10240 and ATws_4_CG10590 and ATws_4_CG10720 and AtCg00070 and AtCg00080 and AtCg00220 and AtCg00270 and AtCg00300 and AtCg00550 and AtCg00560 and AtCg00570 and AtCg00580 and AtCg00690 and AtCg00700 and ATws_4_1G15590 and ATws_4_1G43070 and ATws_4_1G60760 and ATws_4_1G71530 and ATws_4_2G14110 and ATws_4_2G29430 and ATws_4_3G30190 and ATws_4_4G28450 and ATws_4_5G64980

737. photosystem II, EC 1.10.3.9
   2 H2O, water [chloroplast] + 4 H+, proton [chloroplast] + 4 Photon [chloroplast] + 2 Plastoquinone-9 [chloroplast] -> O2, oxygen [chloroplast] + 4 H+, proton [thylakoidLumen] + 2 Plastoquinol-9 [chloroplast]
   Genes: ATws_4_CG10110 and ATws_4_CG10290 and ATws_4_CG10590 and ATws_4_CG10720 and AtCg00070 and AtCg00080 and AtCg00220 and AtCg00270 and AtCg00300 and AtCg00550 and AtCg00560 and AtCg00570 and AtCg00580 and AtCg00690 and AtCg00700 and ATws_4_1G15590 and ATws_4_1G43070 and ATws_4_1G60760 and ATws_4_1G71530 and ATws_4_2G14110 and ATws_4_2G29430 and ATws_4_3G30190 and ATws_4_4G28450 and ATws_4_5G64980

738. photosystem II, EC 1.10.3.9
   2 H2O, water [chloroplast] + 4 H+, proton [chloroplast] + 4 Photon [chloroplast] + 2 Plastoquinone-9 [chloroplast] -> O2, oxygen [chloroplast] + 4 H+, proton [thylakoidLumen] + 2 Plastoquinol-9 [chloroplast]
   Genes: ATws_4_CG10030 and ATws_4_CG10240 and ATws_4_CG10710 and ATws_4_CG10720 and AtCg00070 and AtCg00080 and AtCg00220 and AtCg00270 and AtCg00300 and AtCg00550 and AtCg00560 and AtCg00570 and AtCg00580 and AtCg00690 and AtCg00700 and ATws_4_1G15590 and ATws_4_1G43070 and ATws_4_1G60760 and ATws_4_1G71530 and ATws_4_2G14110 and ATws_4_2G29430 and ATws_4_3G30190 and ATws_4_4G28450 and ATws_4_5G64980

739. photosystem II, EC 1.10.3.9
   2 H2O, water [chloroplast] + 4 H+, proton [chloroplast] + 4 Photon [chloroplast] + 2 Plastoquinone-9 [chloroplast] -> O2, oxygen [chloroplast] + 4 H+, proton [thylakoidLumen] + 2 Plastoquinol-9 [chloroplast]
   Genes: ATws_4_CG10030 and ATws_4_CG10240 and ATws_4_CG10590 and ATws_4_CG10830 and AtCg00070 and AtCg00080 and AtCg00220 and AtCg00270 and AtCg00300 and AtCg00550 and AtCg00560 and AtCg00570 and AtCg00580 and AtCg00690 and AtCg00700 and ATws_4_1G15590 and ATws_4_1G43070 and ATws_4_1G60760 and ATws_4_1G71530 and ATws_4_2G14110 and ATws_4_2G29430 and ATws_4_3G30190 and ATws_4_4G28450 and ATws_4_5G64980

740. photosystem II, EC 1.10.3.9
   2 H2O, water [chloroplast] + 4 H+, proton [chloroplast] + 4 Photon [chloroplast] + 2 Plastoquinone-9 [chloroplast] -> O2, oxygen [chloroplast] + 4 H+, proton [thylakoidLumen] + 2 Plastoquinol-9 [chloroplast]
   Genes: ATws_4_CG10110 and ATws_4_CG10240 and ATws_4_CG10590 and ATws_4_CG10720 and AtCg00070 and AtCg00080 and AtCg00220 and AtCg00270 and AtCg00300 and AtCg00550 and AtCg00560 and AtCg00570 and AtCg00580 and AtCg00690 and AtCg00700 and ATws_4_1G15590 and ATws_4_1G43070 and ATws_4_1G60760 and ATws_4_1G71530 and ATws_4_2G14110 and ATws_4_2G29430 and ATws_4_3G30190 and ATws_4_4G28450 and ATws_4_5G64980

741. photosystem II, EC 1.10.3.9
   2 H2O, water [chloroplast] + 4 H+, proton [chloroplast] + 4 Photon [chloroplast] + 2 Plastoquinone-9 [chloroplast] -> O2, oxygen [chloroplast] + 4 H+, proton [thylakoidLumen] + 2 Plastoquinol-9 [chloroplast]
   Genes: ATws_4_CG10290 and ATws_4_CG10710 and ATws_4_CG10830 and ATws_4_CG11260 and AtCg00070 and AtCg00080 and AtCg00220 and AtCg00270 and AtCg00300 and AtCg00550 and AtCg00560 and AtCg00570 and AtCg00580 and AtCg00690 and AtCg00700 and ATws_4_1G15590 and ATws_4_1G43070 and ATws_4_1G60760 and ATws_4_1G71530 and ATws_4_2G14110 and ATws_4_2G29430 and ATws_4_3G30190 and ATws_4_4G28450 and ATws_4_5G64980

742. photosystem II, EC 1.10.3.9
   2 H2O, water [chloroplast] + 4 H+, proton [chloroplast] + 4 Photon [chloroplast] + 2 Plastoquinone-9 [chloroplast] -> O2, oxygen [chloroplast] + 4 H+, proton [thylakoidLumen] + 2 Plastoquinol-9 [chloroplast]
   Genes: ATws_4_CG10030 and ATws_4_CG10290 and ATws_4_CG10590 and ATws_4_CG10720 and AtCg00070 and AtCg00080 and AtCg00220 and AtCg00270 and AtCg00300 and AtCg00550 and AtCg00560 and AtCg00570 and AtCg00580 and AtCg00690 and AtCg00700 and ATws_4_1G15590 and ATws_4_1G43070 and ATws_4_1G60760 and ATws_4_1G71530 and ATws_4_2G14110 and ATws_4_2G29430 and ATws_4_3G30190 and ATws_4_4G28450 and ATws_4_5G64980

743. photosystem II, EC 1.10.3.9
   2 H2O, water [chloroplast] + 4 H+, proton [chloroplast] + 4 Photon [chloroplast] + 2 Plastoquinone-9 [chloroplast] -> O2, oxygen [chloroplast] + 4 H+, proton [thylakoidLumen] + 2 Plastoquinol-9 [chloroplast]
   Genes: ATws_4_CG10030 and ATws_4_CG10240 and ATws_4_CG10590 and ATws_4_CG10720 and AtCg00070 and AtCg00080 and AtCg00220 and AtCg00270 and AtCg00300 and AtCg00550 and AtCg00560 and AtCg00570 and AtCg00580 and AtCg00690 and AtCg00700 and ATws_4_1G15590 and ATws_4_1G43070 and ATws_4_1G60760 and ATws_4_1G71530 and ATws_4_2G14110 and ATws_4_2G29430 and ATws_4_3G30190 and ATws_4_4G28450 and ATws_4_5G64980

744. photosystem II, EC 1.10.3.9
   2 H2O, water [chloroplast] + 4 H+, proton [chloroplast] + 4 Photon [chloroplast] + 2 Plastoquinone-9 [chloroplast] -> O2, oxygen [chloroplast] + 4 H+, proton [thylakoidLumen] + 2 Plastoquinol-9 [chloroplast]
   Genes: ATws_4_CG10400 and ATws_4_CG10820 and ATws_4_CG10830 and ATws_4_CG11260 and AtCg00070 and AtCg00080 and AtCg00220 and AtCg00270 and AtCg00300 and AtCg00550 and AtCg00560 and AtCg00570 and AtCg00580 and AtCg00690 and AtCg00700 and ATws_4_1G15590 and ATws_4_1G43070 and ATws_4_1G60760 and ATws_4_1G71530 and ATws_4_2G14110 and ATws_4_2G29430 and ATws_4_3G30190 and ATws_4_4G15270 and ATws_4_5G64980

745. photosystem II, EC 1.10.3.9
   2 H2O, water [chloroplast] + 4 H+, proton [chloroplast] + 4 Photon [chloroplast] + 2 Plastoquinone-9 [chloroplast] -> O2, oxygen [chloroplast] + 4 H+, proton [thylakoidLumen] + 2 Plastoquinol-9 [chloroplast]
   Genes: ATws_4_CG10400 and ATws_4_CG10720 and ATws_4_CG10820 and ATws_4_CG11260 and AtCg00070 and AtCg00080 and AtCg00220 and AtCg00270 and AtCg00300 and AtCg00550 and AtCg00560 and AtCg00570 and AtCg00580 and AtCg00690 and AtCg00700 and ATws_4_1G15590 and ATws_4_1G43070 and ATws_4_1G60760 and ATws_4_1G71530 and ATws_4_2G14110 and ATws_4_2G29430 and ATws_4_3G30190 and ATws_4_4G15270 and ATws_4_5G64980

746. photosystem II, EC 1.10.3.9
   2 H2O, water [chloroplast] + 4 H+, proton [chloroplast] + 4 Photon [chloroplast] + 2 Plastoquinone-9 [chloroplast] -> O2, oxygen [chloroplast] + 4 H+, proton [thylakoidLumen] + 2 Plastoquinol-9 [chloroplast]
   Genes: ATws_4_CG10400 and ATws_4_CG10710 and ATws_4_CG10830 and ATws_4_CG11260 and AtCg00070 and AtCg00080 and AtCg00220 and AtCg00270 and AtCg00300 and AtCg00550 and AtCg00560 and AtCg00570 and AtCg00580 and AtCg00690 and AtCg00700 and ATws_4_1G15590 and ATws_4_1G43070 and ATws_4_1G60760 and ATws_4_1G71530 and ATws_4_2G14110 and ATws_4_2G29430 and ATws_4_3G30190 and ATws_4_4G15270 and ATws_4_5G64980

747. photosystem II, EC 1.10.3.9
   2 H2O, water [chloroplast] + 4 H+, proton [chloroplast] + 4 Photon [chloroplast] + 2 Plastoquinone-9 [chloroplast] -> O2, oxygen [chloroplast] + 4 H+, proton [thylakoidLumen] + 2 Plastoquinol-9 [chloroplast]
   Genes: ATws_4_CG10290 and ATws_4_CG10820 and ATws_4_CG10830 and ATws_4_CG11260 and AtCg00070 and AtCg00080 and AtCg00220 and AtCg00270 and AtCg00300 and AtCg00550 and AtCg00560 and AtCg00570 and AtCg00580 and AtCg00690 and AtCg00700 and ATws_4_1G15590 and ATws_4_1G43070 and ATws_4_1G60760 and ATws_4_1G71530 and ATws_4_2G14110 and ATws_4_2G29430 and ATws_4_3G30190 and ATws_4_4G15270 and ATws_4_5G64980

748. photosystem II, EC 1.10.3.9
   2 H2O, water [chloroplast] + 4 H+, proton [chloroplast] + 4 Photon [chloroplast] + 2 Plastoquinone-9 [chloroplast] -> O2, oxygen [chloroplast] + 4 H+, proton [thylakoidLumen] + 2 Plastoquinol-9 [chloroplast]
   Genes: ATws_4_CG10240 and ATws_4_CG10820 and ATws_4_CG10830 and ATws_4_CG11260 and AtCg00070 and AtCg00080 and AtCg00220 and AtCg00270 and AtCg00300 and AtCg00550 and AtCg00560 and AtCg00570 and AtCg00580 and AtCg00690 and AtCg00700 and ATws_4_1G15590 and ATws_4_1G43070 and ATws_4_1G60760 and ATws_4_1G71530 and ATws_4_2G14110 and ATws_4_2G29430 and ATws_4_3G30190 and ATws_4_4G15270 and ATws_4_5G64980

749. photosystem II, EC 1.10.3.9
   2 H2O, water [chloroplast] + 4 H+, proton [chloroplast] + 4 Photon [chloroplast] + 2 Plastoquinone-9 [chloroplast] -> O2, oxygen [chloroplast] + 4 H+, proton [thylakoidLumen] + 2 Plastoquinol-9 [chloroplast]
   Genes: ATws_4_CG10400 and ATws_4_CG10710 and ATws_4_CG10720 and ATws_4_CG11260 and AtCg00070 and AtCg00080 and AtCg00220 and AtCg00270 and AtCg00300 and AtCg00550 and AtCg00560 and AtCg00570 and AtCg00580 and AtCg00690 and AtCg00700 and ATws_4_1G15590 and ATws_4_1G43070 and ATws_4_1G60760 and ATws_4_1G71530 and ATws_4_2G14110 and ATws_4_2G29430 and ATws_4_3G30190 and ATws_4_4G15270 and ATws_4_5G64980

750. photosystem II, EC 1.10.3.9
   2 H2O, water [chloroplast] + 4 H+, proton [chloroplast] + 4 Photon [chloroplast] + 2 Plastoquinone-9 [chloroplast] -> O2, oxygen [chloroplast] + 4 H+, proton [thylakoidLumen] + 2 Plastoquinol-9 [chloroplast]
   Genes: ATws_4_CG10290 and ATws_4_CG10720 and ATws_4_CG10820 and ATws_4_CG11260 and AtCg00070 and AtCg00080 and AtCg00220 and AtCg00270 and AtCg00300 and AtCg00550 and AtCg00560 and AtCg00570 and AtCg00580 and AtCg00690 and AtCg00700 and ATws_4_1G15590 and ATws_4_1G43070 and ATws_4_1G60760 and ATws_4_1G71530 and ATws_4_2G14110 and ATws_4_2G29430 and ATws_4_3G30190 and ATws_4_4G15270 and ATws_4_5G64980

751. photosystem II, EC 1.10.3.9
   2 H2O, water [chloroplast] + 4 H+, proton [chloroplast] + 4 Photon [chloroplast] + 2 Plastoquinone-9 [chloroplast] -> O2, oxygen [chloroplast] + 4 H+, proton [thylakoidLumen] + 2 Plastoquinol-9 [chloroplast]
   Genes: ATws_4_CG10290 and ATws_4_CG10710 and ATws_4_CG10830 and ATws_4_CG11260 and AtCg00070 and AtCg00080 and AtCg00220 and AtCg00270 and AtCg00300 and AtCg00550 and AtCg00560 and AtCg00570 and AtCg00580 and AtCg00690 and AtCg00700 and ATws_4_1G15590 and ATws_4_1G43070 and ATws_4_1G60760 and ATws_4_1G71530 and ATws_4_2G14110 and ATws_4_2G29430 and ATws_4_3G30190 and ATws_4_4G15270 and ATws_4_5G64980

752. photosystem II, EC 1.10.3.9
   2 H2O, water [chloroplast] + 4 H+, proton [chloroplast] + 4 Photon [chloroplast] + 2 Plastoquinone-9 [chloroplast] -> O2, oxygen [chloroplast] + 4 H+, proton [thylakoidLumen] + 2 Plastoquinol-9 [chloroplast]
   Genes: ATws_4_CG10400 and ATws_4_CG10590 and ATws_4_CG10830 and ATws_4_CG11260 and AtCg00070 and AtCg00080 and AtCg00220 and AtCg00270 and AtCg00300 and AtCg00550 and AtCg00560 and AtCg00570 and AtCg00580 and AtCg00690 and AtCg00700 and ATws_4_1G15590 and ATws_4_1G43070 and ATws_4_1G60760 and ATws_4_1G71530 and ATws_4_2G14110 and ATws_4_2G29430 and ATws_4_3G30190 and ATws_4_4G28450 and ATws_4_5G64980

753. photosystem II, EC 1.10.3.9
   2 H2O, water [chloroplast] + 4 H+, proton [chloroplast] + 4 Photon [chloroplast] + 2 Plastoquinone-9 [chloroplast] -> O2, oxygen [chloroplast] + 4 H+, proton [thylakoidLumen] + 2 Plastoquinol-9 [chloroplast]
   Genes: ATws_4_CG10400 and ATws_4_CG10590 and ATws_4_CG10830 and ATws_4_CG11260 and AtCg00070 and AtCg00080 and AtCg00220 and AtCg00270 and AtCg00300 and AtCg00550 and AtCg00560 and AtCg00570 and AtCg00580 and AtCg00690 and AtCg00700 and ATws_4_1G15590 and ATws_4_1G43070 and ATws_4_1G60760 and ATws_4_1G71530 and ATws_4_2G14110 and ATws_4_2G29430 and ATws_4_3G30190 and ATws_4_4G15270 and ATws_4_5G64980

754. photosystem II, EC 1.10.3.9
   2 H2O, water [chloroplast] + 4 H+, proton [chloroplast] + 4 Photon [chloroplast] + 2 Plastoquinone-9 [chloroplast] -> O2, oxygen [chloroplast] + 4 H+, proton [thylakoidLumen] + 2 Plastoquinol-9 [chloroplast]
   Genes: ATws_4_CG10240 and ATws_4_CG10720 and ATws_4_CG10820 and ATws_4_CG11260 and AtCg00070 and AtCg00080 and AtCg00220 and AtCg00270 and AtCg00300 and AtCg00550 and AtCg00560 and AtCg00570 and AtCg00580 and AtCg00690 and AtCg00700 and ATws_4_1G15590 and ATws_4_1G43070 and ATws_4_1G60760 and ATws_4_1G71530 and ATws_4_2G14110 and ATws_4_2G29430 and ATws_4_3G30190 and ATws_4_4G15270 and ATws_4_5G64980

755. photosystem II, EC 1.10.3.9
   2 H2O, water [chloroplast] + 4 H+, proton [chloroplast] + 4 Photon [chloroplast] + 2 Plastoquinone-9 [chloroplast] -> O2, oxygen [chloroplast] + 4 H+, proton [thylakoidLumen] + 2 Plastoquinol-9 [chloroplast]
   Genes: ATws_4_CG10240 and ATws_4_CG10710 and ATws_4_CG10830 and ATws_4_CG11260 and AtCg00070 and AtCg00080 and AtCg00220 and AtCg00270 and AtCg00300 and AtCg00550 and AtCg00560 and AtCg00570 and AtCg00580 and AtCg00690 and AtCg00700 and ATws_4_1G15590 and ATws_4_1G43070 and ATws_4_1G60760 and ATws_4_1G71530 and ATws_4_2G14110 and ATws_4_2G29430 and ATws_4_3G30190 and ATws_4_4G15270 and ATws_4_5G64980

756. photosystem II, EC 1.10.3.9
   2 H2O, water [chloroplast] + 4 H+, proton [chloroplast] + 4 Photon [chloroplast] + 2 Plastoquinone-9 [chloroplast] -> O2, oxygen [chloroplast] + 4 H+, proton [thylakoidLumen] + 2 Plastoquinol-9 [chloroplast]
   Genes: ATws_4_CG10290 and ATws_4_CG10710 and ATws_4_CG10720 and ATws_4_CG11260 and AtCg00070 and AtCg00080 and AtCg00220 and AtCg00270 and AtCg00300 and AtCg00550 and AtCg00560 and AtCg00570 and AtCg00580 and AtCg00690 and AtCg00700 and ATws_4_1G15590 and ATws_4_1G43070 and ATws_4_1G60760 and ATws_4_1G71530 and ATws_4_2G14110 and ATws_4_2G29430 and ATws_4_3G30190 and ATws_4_4G15270 and ATws_4_5G64980

757. photosystem II, EC 1.10.3.9
   2 H2O, water [chloroplast] + 4 H+, proton [chloroplast] + 4 Photon [chloroplast] + 2 Plastoquinone-9 [chloroplast] -> O2, oxygen [chloroplast] + 4 H+, proton [thylakoidLumen] + 2 Plastoquinol-9 [chloroplast]
   Genes: ATws_4_CG10400 and ATws_4_CG10590 and ATws_4_CG10720 and ATws_4_CG11260 and AtCg00070 and AtCg00080 and AtCg00220 and AtCg00270 and AtCg00300 and AtCg00550 and AtCg00560 and AtCg00570 and AtCg00580 and AtCg00690 and AtCg00700 and ATws_4_1G15590 and ATws_4_1G43070 and ATws_4_1G60760 and ATws_4_1G71530 and ATws_4_2G14110 and ATws_4_2G29430 and ATws_4_3G30190 and ATws_4_4G15270 and ATws_4_5G64980

758. photosystem II, EC 1.10.3.9
   2 H2O, water [chloroplast] + 4 H+, proton [chloroplast] + 4 Photon [chloroplast] + 2 Plastoquinone-9 [chloroplast] -> O2, oxygen [chloroplast] + 4 H+, proton [thylakoidLumen] + 2 Plastoquinol-9 [chloroplast]
   Genes: ATws_4_CG10290 and ATws_4_CG10590 and ATws_4_CG10830 and ATws_4_CG11260 and AtCg00070 and AtCg00080 and AtCg00220 and AtCg00270 and AtCg00300 and AtCg00550 and AtCg00560 and AtCg00570 and AtCg00580 and AtCg00690 and AtCg00700 and ATws_4_1G15590 and ATws_4_1G43070 and ATws_4_1G60760 and ATws_4_1G71530 and ATws_4_2G14110 and ATws_4_2G29430 and ATws_4_3G30190 and ATws_4_4G15270 and ATws_4_5G64980

759. photosystem II, EC 1.10.3.9
   2 H2O, water [chloroplast] + 4 H+, proton [chloroplast] + 4 Photon [chloroplast] + 2 Plastoquinone-9 [chloroplast] -> O2, oxygen [chloroplast] + 4 H+, proton [thylakoidLumen] + 2 Plastoquinol-9 [chloroplast]
   Genes: ATws_4_CG10240 and ATws_4_CG10710 and ATws_4_CG10720 and ATws_4_CG11260 and AtCg00070 and AtCg00080 and AtCg00220 and AtCg00270 and AtCg00300 and AtCg00550 and AtCg00560 and AtCg00570 and AtCg00580 and AtCg00690 and AtCg00700 and ATws_4_1G15590 and ATws_4_1G43070 and ATws_4_1G60760 and ATws_4_1G71530 and ATws_4_2G14110 and ATws_4_2G29430 and ATws_4_3G30190 and ATws_4_4G15270 and ATws_4_5G64980

760. photosystem II, EC 1.10.3.9
   2 H2O, water [chloroplast] + 4 H+, proton [chloroplast] + 4 Photon [chloroplast] + 2 Plastoquinone-9 [chloroplast] -> O2, oxygen [chloroplast] + 4 H+, proton [thylakoidLumen] + 2 Plastoquinol-9 [chloroplast]
   Genes: ATws_4_CG10240 and ATws_4_CG10590 and ATws_4_CG10830 and ATws_4_CG11260 and AtCg00070 and AtCg00080 and AtCg00220 and AtCg00270 and AtCg00300 and AtCg00550 and AtCg00560 and AtCg00570 and AtCg00580 and AtCg00690 and AtCg00700 and ATws_4_1G15590 and ATws_4_1G43070 and ATws_4_1G60760 and ATws_4_1G71530 and ATws_4_2G14110 and ATws_4_2G29430 and ATws_4_3G30190 and ATws_4_4G15270 and ATws_4_5G64980

761. photosystem II, EC 1.10.3.9
   2 H2O, water [chloroplast] + 4 H+, proton [chloroplast] + 4 Photon [chloroplast] + 2 Plastoquinone-9 [chloroplast] -> O2, oxygen [chloroplast] + 4 H+, proton [thylakoidLumen] + 2 Plastoquinol-9 [chloroplast]
   Genes: ATws_4_CG10290 and ATws_4_CG10590 and ATws_4_CG10720 and ATws_4_CG11260 and AtCg00070 and AtCg00080 and AtCg00220 and AtCg00270 and AtCg00300 and AtCg00550 and AtCg00560 and AtCg00570 and AtCg00580 and AtCg00690 and AtCg00700 and ATws_4_1G15590 and ATws_4_1G43070 and ATws_4_1G60760 and ATws_4_1G71530 and ATws_4_2G14110 and ATws_4_2G29430 and ATws_4_3G30190 and ATws_4_4G15270 and ATws_4_5G64980

762. photosystem II, EC 1.10.3.9
   2 H2O, water [chloroplast] + 4 H+, proton [chloroplast] + 4 Photon [chloroplast] + 2 Plastoquinone-9 [chloroplast] -> O2, oxygen [chloroplast] + 4 H+, proton [thylakoidLumen] + 2 Plastoquinol-9 [chloroplast]
   Genes: ATws_4_CG10240 and ATws_4_CG10590 and ATws_4_CG10720 and ATws_4_CG11260 and AtCg00070 and AtCg00080 and AtCg00220 and AtCg00270 and AtCg00300 and AtCg00550 and AtCg00560 and AtCg00570 and AtCg00580 and AtCg00690 and AtCg00700 and ATws_4_1G15590 and ATws_4_1G43070 and ATws_4_1G60760 and ATws_4_1G71530 and ATws_4_2G14110 and ATws_4_2G29430 and ATws_4_3G30190 and ATws_4_4G15270 and ATws_4_5G64980

763. photosystem II, EC 1.10.3.9
   2 H2O, water [chloroplast] + 4 H+, proton [chloroplast] + 4 Photon [chloroplast] + 2 Plastoquinone-9 [chloroplast] -> O2, oxygen [chloroplast] + 4 H+, proton [thylakoidLumen] + 2 Plastoquinol-9 [chloroplast]
   Genes: ATws_4_CG10240 and ATws_4_CG10720 and ATws_4_CG10820 and ATws_4_CG11260 and AtCg00070 and AtCg00080 and AtCg00220 and AtCg00270 and AtCg00300 and AtCg00550 and AtCg00560 and AtCg00570 and AtCg00580 and AtCg00690 and AtCg00700 and ATws_4_1G15590 and ATws_4_1G43070 and ATws_4_1G60760 and ATws_4_1G71530 and ATws_4_2G14110 and ATws_4_2G29430 and ATws_4_3G30190 and ATws_4_4G28450 and ATws_4_5G64980

764. photosystem II, EC 1.10.3.9
   2 H2O, water [chloroplast] + 4 H+, proton [chloroplast] + 4 Photon [chloroplast] + 2 Plastoquinone-9 [chloroplast] -> O2, oxygen [chloroplast] + 4 H+, proton [thylakoidLumen] + 2 Plastoquinol-9 [chloroplast]
   Genes: ATws_4_CG10180 and ATws_4_CG10400 and ATws_4_CG10820 and ATws_4_CG10830 and AtCg00070 and AtCg00080 and AtCg00220 and AtCg00270 and AtCg00300 and AtCg00550 and AtCg00560 and AtCg00570 and AtCg00580 and AtCg00690 and AtCg00700 and ATws_4_1G15590 and ATws_4_1G43070 and ATws_4_1G60760 and ATws_4_1G71530 and ATws_4_2G14110 and ATws_4_2G29430 and ATws_4_3G30190 and ATws_4_4G15270 and ATws_4_5G64980

765. photosystem II, EC 1.10.3.9
   2 H2O, water [chloroplast] + 4 H+, proton [chloroplast] + 4 Photon [chloroplast] + 2 Plastoquinone-9 [chloroplast] -> O2, oxygen [chloroplast] + 4 H+, proton [thylakoidLumen] + 2 Plastoquinol-9 [chloroplast]
   Genes: ATws_4_CG10110 and ATws_4_CG10400 and ATws_4_CG10820 and ATws_4_CG10830 and AtCg00070 and AtCg00080 and AtCg00220 and AtCg00270 and AtCg00300 and AtCg00550 and AtCg00560 and AtCg00570 and AtCg00580 and AtCg00690 and AtCg00700 and ATws_4_1G15590 and ATws_4_1G43070 and ATws_4_1G60760 and ATws_4_1G71530 and ATws_4_2G14110 and ATws_4_2G29430 and ATws_4_3G30190 and ATws_4_4G15270 and ATws_4_5G64980

766. photosystem II, EC 1.10.3.9
   2 H2O, water [chloroplast] + 4 H+, proton [chloroplast] + 4 Photon [chloroplast] + 2 Plastoquinone-9 [chloroplast] -> O2, oxygen [chloroplast] + 4 H+, proton [thylakoidLumen] + 2 Plastoquinol-9 [chloroplast]
   Genes: ATws_4_CG10180 and ATws_4_CG10400 and ATws_4_CG10720 and ATws_4_CG10820 and AtCg00070 and AtCg00080 and AtCg00220 and AtCg00270 and AtCg00300 and AtCg00550 and AtCg00560 and AtCg00570 and AtCg00580 and AtCg00690 and AtCg00700 and ATws_4_1G15590 and ATws_4_1G43070 and ATws_4_1G60760 and ATws_4_1G71530 and ATws_4_2G14110 and ATws_4_2G29430 and ATws_4_3G30190 and ATws_4_4G15270 and ATws_4_5G64980

767. photosystem II, EC 1.10.3.9
   2 H2O, water [chloroplast] + 4 H+, proton [chloroplast] + 4 Photon [chloroplast] + 2 Plastoquinone-9 [chloroplast] -> O2, oxygen [chloroplast] + 4 H+, proton [thylakoidLumen] + 2 Plastoquinol-9 [chloroplast]
   Genes: ATws_4_CG10180 and ATws_4_CG10400 and ATws_4_CG10710 and ATws_4_CG10830 and AtCg00070 and AtCg00080 and AtCg00220 and AtCg00270 and AtCg00300 and AtCg00550 and AtCg00560 and AtCg00570 and AtCg00580 and AtCg00690 and AtCg00700 and ATws_4_1G15590 and ATws_4_1G43070 and ATws_4_1G60760 and ATws_4_1G71530 and ATws_4_2G14110 and ATws_4_2G29430 and ATws_4_3G30190 and ATws_4_4G15270 and ATws_4_5G64980

768. photosystem II, EC 1.10.3.9
   2 H2O, water [chloroplast] + 4 H+, proton [chloroplast] + 4 Photon [chloroplast] + 2 Plastoquinone-9 [chloroplast] -> O2, oxygen [chloroplast] + 4 H+, proton [thylakoidLumen] + 2 Plastoquinol-9 [chloroplast]
   Genes: ATws_4_CG10180 and ATws_4_CG10290 and ATws_4_CG10820 and ATws_4_CG10830 and AtCg00070 and AtCg00080 and AtCg00220 and AtCg00270 and AtCg00300 and AtCg00550 and AtCg00560 and AtCg00570 and AtCg00580 and AtCg00690 and AtCg00700 and ATws_4_1G15590 and ATws_4_1G43070 and ATws_4_1G60760 and ATws_4_1G71530 and ATws_4_2G14110 and ATws_4_2G29430 and ATws_4_3G30190 and ATws_4_4G15270 and ATws_4_5G64980

769. photosystem II, EC 1.10.3.9
   2 H2O, water [chloroplast] + 4 H+, proton [chloroplast] + 4 Photon [chloroplast] + 2 Plastoquinone-9 [chloroplast] -> O2, oxygen [chloroplast] + 4 H+, proton [thylakoidLumen] + 2 Plastoquinol-9 [chloroplast]
   Genes: ATws_4_CG10030 and ATws_4_CG10400 and ATws_4_CG10820 and ATws_4_CG10830 and AtCg00070 and AtCg00080 and AtCg00220 and AtCg00270 and AtCg00300 and AtCg00550 and AtCg00560 and AtCg00570 and AtCg00580 and AtCg00690 and AtCg00700 and ATws_4_1G15590 and ATws_4_1G43070 and ATws_4_1G60760 and ATws_4_1G71530 and ATws_4_2G14110 and ATws_4_2G29430 and ATws_4_3G30190 and ATws_4_4G15270 and ATws_4_5G64980

770. photosystem II, EC 1.10.3.9
   2 H2O, water [chloroplast] + 4 H+, proton [chloroplast] + 4 Photon [chloroplast] + 2 Plastoquinone-9 [chloroplast] -> O2, oxygen [chloroplast] + 4 H+, proton [thylakoidLumen] + 2 Plastoquinol-9 [chloroplast]
   Genes: ATws_4_CG10180 and ATws_4_CG10240 and ATws_4_CG10820 and ATws_4_CG10830 and AtCg00070 and AtCg00080 and AtCg00220 and AtCg00270 and AtCg00300 and AtCg00550 and AtCg00560 and AtCg00570 and AtCg00580 and AtCg00690 and AtCg00700 and ATws_4_1G15590 and ATws_4_1G43070 and ATws_4_1G60760 and ATws_4_1G71530 and ATws_4_2G14110 and ATws_4_2G29430 and ATws_4_3G30190 and ATws_4_4G15270 and ATws_4_5G64980

771. photosystem II, EC 1.10.3.9
   2 H2O, water [chloroplast] + 4 H+, proton [chloroplast] + 4 Photon [chloroplast] + 2 Plastoquinone-9 [chloroplast] -> O2, oxygen [chloroplast] + 4 H+, proton [thylakoidLumen] + 2 Plastoquinol-9 [chloroplast]
   Genes: ATws_4_CG10110 and ATws_4_CG10400 and ATws_4_CG10720 and ATws_4_CG10820 and AtCg00070 and AtCg00080 and AtCg00220 and AtCg00270 and AtCg00300 and AtCg00550 and AtCg00560 and AtCg00570 and AtCg00580 and AtCg00690 and AtCg00700 and ATws_4_1G15590 and ATws_4_1G43070 and ATws_4_1G60760 and ATws_4_1G71530 and ATws_4_2G14110 and ATws_4_2G29430 and ATws_4_3G30190 and ATws_4_4G15270 and ATws_4_5G64980

772. photosystem II, EC 1.10.3.9
   2 H2O, water [chloroplast] + 4 H+, proton [chloroplast] + 4 Photon [chloroplast] + 2 Plastoquinone-9 [chloroplast] -> O2, oxygen [chloroplast] + 4 H+, proton [thylakoidLumen] + 2 Plastoquinol-9 [chloroplast]
   Genes: ATws_4_CG10110 and ATws_4_CG10400 and ATws_4_CG10710 and ATws_4_CG10830 and AtCg00070 and AtCg00080 and AtCg00220 and AtCg00270 and AtCg00300 and AtCg00550 and AtCg00560 and AtCg00570 and AtCg00580 and AtCg00690 and AtCg00700 and ATws_4_1G15590 and ATws_4_1G43070 and ATws_4_1G60760 and ATws_4_1G71530 and ATws_4_2G14110 and ATws_4_2G29430 and ATws_4_3G30190 and ATws_4_4G15270 and ATws_4_5G64980

773. photosystem II, EC 1.10.3.9
   2 H2O, water [chloroplast] + 4 H+, proton [chloroplast] + 4 Photon [chloroplast] + 2 Plastoquinone-9 [chloroplast] -> O2, oxygen [chloroplast] + 4 H+, proton [thylakoidLumen] + 2 Plastoquinol-9 [chloroplast]
   Genes: ATws_4_CG10110 and ATws_4_CG10290 and ATws_4_CG10820 and ATws_4_CG10830 and AtCg00070 and AtCg00080 and AtCg00220 and AtCg00270 and AtCg00300 and AtCg00550 and AtCg00560 and AtCg00570 and AtCg00580 and AtCg00690 and AtCg00700 and ATws_4_1G15590 and ATws_4_1G43070 and ATws_4_1G60760 and ATws_4_1G71530 and ATws_4_2G14110 and ATws_4_2G29430 and ATws_4_3G30190 and ATws_4_4G15270 and ATws_4_5G64980

774. photosystem I, EC 1.97.1.12
   Oxidized ferredoxin + Photon + Reduced plastocyanin -> Reduced ferredoxin + Oxidized plastocyanin  (chloroplast)
   Genes: ATws_4_CG10270 and ATws_4_CG10420 and AtCg00510 and AtCg00630 and AtCg01060 and ATws_4_1G12100 and ATws_4_1G17300 and ATws_4_1G37200 and ATws_4_1G38120 and ATws_4_1G51380 and ATws_4_2G20060 and ATws_4_2G45300 and ATws_4_3G25280 and ATws_4_4G22270 and ATws_4_5G62380

775. photosystem I, EC 1.97.1.12
   Oxidized ferredoxin + Photon + Reduced plastocyanin -> Reduced ferredoxin + Oxidized plastocyanin  (chloroplast)
   Genes: ATws_4_CG10260 and ATws_4_CG10430 and AtCg00510 and AtCg00630 and AtCg01060 and ATws_4_1G12100 and ATws_4_1G17300 and ATws_4_1G37200 and ATws_4_1G38120 and ATws_4_1G51380 and ATws_4_2G20060 and ATws_4_2G45300 and ATws_4_3G25280 and ATws_4_4G22270 and ATws_4_5G62380

776. photosystem I, EC 1.97.1.12
   Oxidized ferredoxin + Photon + Reduced plastocyanin -> Reduced ferredoxin + Oxidized plastocyanin  (chloroplast)
   Genes: ATws_4_CG10310 and ATws_4_CG10320 and AtCg00510 and AtCg00630 and AtCg01060 and ATws_4_1G17300 and ATws_4_1G37200 and ATws_4_1G38120 and ATws_4_1G51380 and ATws_4_2G45300 and ATws_4_3G25280 and ATws_4_4G13370 and ATws_4_4G22270 and ATws_4_4G36070 and ATws_4_5G62380

777. photosystem I, EC 1.97.1.12
   Oxidized ferredoxin + Photon + Reduced plastocyanin -> Reduced ferredoxin + Oxidized plastocyanin  (chloroplast)
   Genes: ATws_4_CG10310 and ATws_4_CG10320 and AtCg00510 and AtCg00630 and AtCg01060 and ATws_4_1G12100 and ATws_4_1G17300 and ATws_4_1G37200 and ATws_4_1G38120 and ATws_4_1G51380 and ATws_4_2G20060 and ATws_4_2G45300 and ATws_4_3G25280 and ATws_4_4G22270 and ATws_4_5G62380

778. photosystem I, EC 1.97.1.12
   Oxidized ferredoxin + Photon + Reduced plastocyanin -> Reduced ferredoxin + Oxidized plastocyanin  (chloroplast)
   Genes: ATws_4_CG10270 and ATws_4_CG10310 and AtCg00510 and AtCg00630 and AtCg01060 and ATws_4_1G12100 and ATws_4_1G17300 and ATws_4_1G37200 and ATws_4_1G38120 and ATws_4_1G51380 and ATws_4_2G20060 and ATws_4_2G45300 and ATws_4_3G25280 and ATws_4_4G22270 and ATws_4_5G62380

779. photosystem I, EC 1.97.1.12
   Oxidized ferredoxin + Photon + Reduced plastocyanin -> Reduced ferredoxin + Oxidized plastocyanin  (chloroplast)
   Genes: ATws_4_CG10260 and ATws_4_CG10320 and AtCg00510 and AtCg00630 and AtCg01060 and ATws_4_1G12100 and ATws_4_1G17300 and ATws_4_1G37200 and ATws_4_1G38120 and ATws_4_1G51380 and ATws_4_2G20060 and ATws_4_2G45300 and ATws_4_3G25280 and ATws_4_4G22270 and ATws_4_5G62380

780. photosystem I, EC 1.97.1.12
   Oxidized ferredoxin + Photon + Reduced plastocyanin -> Reduced ferredoxin + Oxidized plastocyanin  (chloroplast)
   Genes: ATws_4_CG10260 and ATws_4_CG10270 and AtCg00510 and AtCg00630 and AtCg01060 and ATws_4_1G12100 and ATws_4_1G17300 and ATws_4_1G37200 and ATws_4_1G38120 and ATws_4_1G51380 and ATws_4_2G20060 and ATws_4_2G45300 and ATws_4_3G25280 and ATws_4_4G22270 and ATws_4_5G62380

781. photosystem I, EC 1.97.1.12
   Oxidized ferredoxin + Photon + Reduced plastocyanin -> Reduced ferredoxin + Oxidized plastocyanin  (chloroplast)
   Genes: ATws_4_CG10420 and ATws_4_CG10510 and AtCg00510 and AtCg00630 and AtCg01060 and ATws_4_1G12100 and ATws_4_1G17300 and ATws_4_1G37200 and ATws_4_1G38120 and ATws_4_1G48170 and ATws_4_1G51380 and ATws_4_2G20060 and ATws_4_2G45300 and ATws_4_4G22270 and ATws_4_5G62380

782. photosystem I, EC 1.97.1.12
   Oxidized ferredoxin + Photon + Reduced plastocyanin -> Reduced ferredoxin + Oxidized plastocyanin  (chloroplast)
   Genes: ATws_4_CG10420 and ATws_4_CG10430 and AtCg00510 and AtCg00630 and AtCg01060 and ATws_4_1G12100 and ATws_4_1G17300 and ATws_4_1G37200 and ATws_4_1G38120 and ATws_4_1G48170 and ATws_4_1G51380 and ATws_4_2G20060 and ATws_4_2G45300 and ATws_4_4G22270 and ATws_4_5G62380

783. photosystem I, EC 1.97.1.12
   Oxidized ferredoxin + Photon + Reduced plastocyanin -> Reduced ferredoxin + Oxidized plastocyanin  (chloroplast)
   Genes: ATws_4_CG10310 and ATws_4_CG10510 and AtCg00510 and AtCg00630 and AtCg01060 and ATws_4_1G12100 and ATws_4_1G17300 and ATws_4_1G37200 and ATws_4_1G38120 and ATws_4_1G48170 and ATws_4_1G51380 and ATws_4_2G20060 and ATws_4_2G45300 and ATws_4_4G22270 and ATws_4_5G62380

784. photosystem I, EC 1.97.1.12
   Oxidized ferredoxin + Photon + Reduced plastocyanin -> Reduced ferredoxin + Oxidized plastocyanin  (chloroplast)
   Genes: ATws_4_CG10260 and ATws_4_CG10510 and AtCg00510 and AtCg00630 and AtCg01060 and ATws_4_1G12100 and ATws_4_1G17300 and ATws_4_1G37200 and ATws_4_1G38120 and ATws_4_1G48170 and ATws_4_1G51380 and ATws_4_2G20060 and ATws_4_2G45300 and ATws_4_4G22270 and ATws_4_5G62380

785. photosystem I, EC 1.97.1.12
   Oxidized ferredoxin + Photon + Reduced plastocyanin -> Reduced ferredoxin + Oxidized plastocyanin  (chloroplast)
   Genes: ATws_4_CG10320 and ATws_4_CG10420 and AtCg00510 and AtCg00630 and AtCg01060 and ATws_4_1G12100 and ATws_4_1G17300 and ATws_4_1G37200 and ATws_4_1G38120 and ATws_4_1G48170 and ATws_4_1G51380 and ATws_4_2G20060 and ATws_4_2G45300 and ATws_4_4G22270 and ATws_4_5G62380

786. photosystem I, EC 1.97.1.12
   Oxidized ferredoxin + Photon + Reduced plastocyanin -> Reduced ferredoxin + Oxidized plastocyanin  (chloroplast)
   Genes: ATws_4_CG10310 and ATws_4_CG10430 and AtCg00510 and AtCg00630 and AtCg01060 and ATws_4_1G12100 and ATws_4_1G17300 and ATws_4_1G37200 and ATws_4_1G38120 and ATws_4_1G48170 and ATws_4_1G51380 and ATws_4_2G20060 and ATws_4_2G45300 and ATws_4_4G22270 and ATws_4_5G62380

787. photosystem I, EC 1.97.1.12
   Oxidized ferredoxin + Photon + Reduced plastocyanin -> Reduced ferredoxin + Oxidized plastocyanin  (chloroplast)
   Genes: ATws_4_CG10270 and ATws_4_CG10310 and AtCg00510 and AtCg00630 and AtCg01060 and ATws_4_1G17300 and ATws_4_1G37200 and ATws_4_1G38120 and ATws_4_1G51380 and ATws_4_2G45300 and ATws_4_3G25280 and ATws_4_4G13370 and ATws_4_4G22270 and ATws_4_4G36070 and ATws_4_5G62380

788. photosystem I, EC 1.97.1.12
   Oxidized ferredoxin + Photon + Reduced plastocyanin -> Reduced ferredoxin + Oxidized plastocyanin  (chloroplast)
   Genes: ATws_4_CG10270 and ATws_4_CG10420 and AtCg00510 and AtCg00630 and AtCg01060 and ATws_4_1G12100 and ATws_4_1G17300 and ATws_4_1G37200 and ATws_4_1G38120 and ATws_4_1G48170 and ATws_4_1G51380 and ATws_4_2G20060 and ATws_4_2G45300 and ATws_4_4G22270 and ATws_4_5G62380

789. photosystem I, EC 1.97.1.12
   Oxidized ferredoxin + Photon + Reduced plastocyanin -> Reduced ferredoxin + Oxidized plastocyanin  (chloroplast)
   Genes: ATws_4_CG10260 and ATws_4_CG10430 and AtCg00510 and AtCg00630 and AtCg01060 and ATws_4_1G12100 and ATws_4_1G17300 and ATws_4_1G37200 and ATws_4_1G38120 and ATws_4_1G48170 and ATws_4_1G51380 and ATws_4_2G20060 and ATws_4_2G45300 and ATws_4_4G22270 and ATws_4_5G62380

790. photosystem I, EC 1.97.1.12
   Oxidized ferredoxin + Photon + Reduced plastocyanin -> Reduced ferredoxin + Oxidized plastocyanin  (chloroplast)
   Genes: ATws_4_CG10310 and ATws_4_CG10320 and AtCg00510 and AtCg00630 and AtCg01060 and ATws_4_1G12100 and ATws_4_1G17300 and ATws_4_1G37200 and ATws_4_1G38120 and ATws_4_1G48170 and ATws_4_1G51380 and ATws_4_2G20060 and ATws_4_2G45300 and ATws_4_4G22270 and ATws_4_5G62380

791. photosystem I, EC 1.97.1.12
   Oxidized ferredoxin + Photon + Reduced plastocyanin -> Reduced ferredoxin + Oxidized plastocyanin  (chloroplast)
   Genes: ATws_4_CG10270 and ATws_4_CG10310 and AtCg00510 and AtCg00630 and AtCg01060 and ATws_4_1G12100 and ATws_4_1G17300 and ATws_4_1G37200 and ATws_4_1G38120 and ATws_4_1G48170 and ATws_4_1G51380 and ATws_4_2G20060 and ATws_4_2G45300 and ATws_4_4G22270 and ATws_4_5G62380

792. photosystem I, EC 1.97.1.12
   Oxidized ferredoxin + Photon + Reduced plastocyanin -> Reduced ferredoxin + Oxidized plastocyanin  (chloroplast)
   Genes: ATws_4_CG10260 and ATws_4_CG10320 and AtCg00510 and AtCg00630 and AtCg01060 and ATws_4_1G12100 and ATws_4_1G17300 and ATws_4_1G37200 and ATws_4_1G38120 and ATws_4_1G48170 and ATws_4_1G51380 and ATws_4_2G20060 and ATws_4_2G45300 and ATws_4_4G22270 and ATws_4_5G62380

793. photosystem I, EC 1.97.1.12
   Oxidized ferredoxin + Photon + Reduced plastocyanin -> Reduced ferredoxin + Oxidized plastocyanin  (chloroplast)
   Genes: ATws_4_CG10260 and ATws_4_CG10270 and AtCg00510 and AtCg00630 and AtCg01060 and ATws_4_1G12100 and ATws_4_1G17300 and ATws_4_1G37200 and ATws_4_1G38120 and ATws_4_1G48170 and ATws_4_1G51380 and ATws_4_2G20060 and ATws_4_2G45300 and ATws_4_4G22270 and ATws_4_5G62380

794. photosystem I, EC 1.97.1.12
   Oxidized ferredoxin + Photon + Reduced plastocyanin -> Reduced ferredoxin + Oxidized plastocyanin  (chloroplast)
   Genes: ATws_4_CG10420 and ATws_4_CG10510 and AtCg00510 and AtCg00630 and AtCg01060 and ATws_4_1G17300 and ATws_4_1G37200 and ATws_4_1G38120 and ATws_4_1G51380 and ATws_4_2G45300 and ATws_4_3G25280 and ATws_4_4G13370 and ATws_4_4G22270 and ATws_4_4G36070 and ATws_4_5G62380

795. ATP phosphohydrolase, EC 3.6.1.5, 3.6.1.8, 3.6.1.15, 3.6.1.-, 7.1.2.2
   H2O, water + Adenosine 5-triphosphate -> Adenosine 5-diphosphate + Orthophosphate + H+, proton  (chloroplast)
   Genes: ATws_4_1G28640 and ATws_4_5G64620

796. Ferredoxin:NADP+ oxidoreductase (reversible), EC 1.18.1.2
   NADPH + 2 Oxidized ferredoxin -> NADP+ + H+, proton + 2 Reduced ferredoxin  (chloroplast)
   Genes: ATws_4_1G28640 and ATws_4_5G64620

Subsystem: Lightreactions